Lactobacillus curvatus strain WiKim52 (Tjmoutinho/Lactobacillus): Glycerolipid metabolism
Organism: Latilactobacillus curvatus
3 reactions and 5 genes.
The model file names no subsystems; reactions are grouped by the subsystem or pathway that their identifiers have in BiGG, VMH, KEGG or MetaCyc, so a group may be only a fragment of its pathway.

reaction | equation | compartment | EC | gene rule | PMID
rxn00615_c: ATP:glycerol 3-phosphotransferase | ATP + Glycerol <=> ADP + H+ + Glycerol-3-phosphate | cytosol | 2.7.1.30 | 28038_._24_._peg_._1851 | -
rxn00763_c: Glycerol:NAD+ oxidoreductase | NAD + Glycerol <=> NADH + H+ + D-Glyceraldehyde | cytosol | 1.1.1.-, 1.1.1.1, 1.1.1.21 | 28038_._24_._peg_._1515 or 28038_._24_._peg_._1978 or 28038_._24_._peg_._508 | -
rxn11609_c: Digalactosyl-diacylglycerol galactohydrolase | H2O + DGDG <=> Galactose + MGDG | cytosol | 3.2.1.22 | 28038_._24_._peg_._374 | -